One subsystem of GCA_000165735.1 (dienerlab/2026_strain_course), a genome-scale metabolic model of an organism or community that the file does not name: 4 reactions and 1 gene.

- 2 H+ + NADH + beta-Alanine <-> H2O + NAD + 3-Aminopropanal in the cytosol. 3-aminopropanal:NAD+ oxidoreductase (EC 1.2.1.3), encoded by GL538212_1_34. KEGG R00904; MetaNetX MNXR95748.
- H2O + NAD + 5-Oxopentanoate <-> 2 H+ + NADH + Glutarate in the cytosol. glutarate-semialdehyde:NAD+ oxidoreductase (EC 1.2.1.20), encoded by GL538212_1_34. KEGG R02401; MetaNetX MNXR102248.
- H2O + NAD + 4-Aminobutanal -> 2 H+ + NADH + GABA in the cytosol. 4-aminobutanal:NAD+ 1-oxidoreductase (EC 1.2.1.3), encoded by GL538212_1_34. KEGG R02549; MetaNetX MNXR95191.
- 2 H2O + NAD + 1-Pyrroline -> 2 H+ + NADH + GABA in the cytosol. 1-pyrroline dehydrogenase (EC 1.2.1.19), encoded by GL538212_1_34. MetaNetX MNXR114986.

Subsystem: L-lysine degradation I